De Novo Triacylglycerol Biosynthesis TG(14:1(9Z)/16:1(9Z)/20:4(5Z,8Z,11Z,14Z)) (SMP0020809, PW021684)

Organism: Homo sapiens
Category: Metabolic

Summary:
A triglyceride (TG, triacylglycerol, TAG, or triacylglyceride) is an ester derived from glycerol and three fatty acids. Triglycerides are the main constituents of body fat in humans and other animals, as well as vegetable fat. They are also present in the blood to enable the bidirectional transference of adipose fat and blood glucose from the liver, and are a major component of human skin oils. (Wikipedia) De novo biosynthesis of triglycerides is also known as the phosphatidic acid pathway, and it is mainly associated with the liver and adipose tissue. All membrane-localized enzymes are coloured dark green in the image. First, dihydroxyacetone phosphate (or glycerone phosphate) from glycolysis is used by the cytosolic enzyme glycerol-3-phosphate dehydrogenase [NAD(+)] to synthesize sn-glycerol 3-phosphate. Second, the mitochondrial outer membrane enzyme glycerol-3-phosphate acyltransferase esterifies an acyl-group to the sn-1 position of sn-glycerol 3-phosphate to form 1-acyl-sn-glycerol 3-phosphate (lysophosphatidic acid or LPA). The next three steps are localized to the endoplasmic reticulum membrane. The enzyme 1-acyl-sn-glycerol-3-phosphate acyltransferase converts LPA into phosphatidic acid (1,2-diacyl-sn-glycerol 3-phosphate) by esterifying an acyl-group to the sn-2 position of the glycerol backbone. Next, magnesium-dependent phosphatidate phosphatase catalyzes the conversion of phosphatidic acid into diacylglycerol. Last, the enzyme diacylglycerol O-acyltransferase synthesizes triacylglycerol from diacylglycerol and a fatty acyl-CoA.

Proteins:
Glycerol-3-phosphate acyltransferase 1, mitochondrial (GPAM, Q9HCL2); Glycerol-3-phosphate dehydrogenase [NAD(+)], cytoplasmic (GPD1, P21695); 1-acyl-sn-glycerol-3-phosphate acyltransferase alpha (AGPAT1, Q99943); Diacylglycerol O-acyltransferase 1 (DGAT1, O75907); Phosphatidate phosphatase LPIN1 (LPIN1, Q14693)

Metabolites:
Arachidonyl-CoA; Coenzyme A; DG(14:1(9Z)/16:1(9Z)/0:0); Dihydroxyacetone phosphate; Glycerol 3-phosphate; Hydrogen Ion; LPA(14:1(9Z)/0:0); Myristoleoyl-CoA; NAD; NADH; PA(14:1(9Z)/16:1(9Z)); Palmitoleyl-CoA; Phosphate; TG(14:1(9Z)/16:1(9Z)/20:4(5Z,8Z,11Z,14Z)); Water

Steps:
1. NADH + Dihydroxyacetone phosphate + Hydrogen Ion => NAD + Glycerol 3-phosphate; catalyst: Glycerol-3-phosphate dehydrogenase [NAD(+)], cytoplasmic (GPD1)
2. Myristoleoyl-CoA + Glycerol 3-phosphate => Coenzyme A + LPA(14:1(9Z)/0:0); catalyst: Glycerol-3-phosphate acyltransferase 1, mitochondrial (GPAM)
3. LPA(14:1(9Z)/0:0) + Palmitoleyl-CoA => Coenzyme A + PA(14:1(9Z)/16:1(9Z)); catalyst: 1-acyl-sn-glycerol-3-phosphate acyltransferase alpha (AGPAT1)
4. PA(14:1(9Z)/16:1(9Z)) + Water => Phosphate + DG(14:1(9Z)/16:1(9Z)/0:0); catalyst: Phosphatidate phosphatase LPIN1 (LPIN1)
5. Arachidonyl-CoA + DG(14:1(9Z)/16:1(9Z)/0:0) => Coenzyme A + TG(14:1(9Z)/16:1(9Z)/20:4(5Z,8Z,11Z,14Z)); catalyst: Diacylglycerol O-acyltransferase 1 (DGAT1)

Linked pathways:
Glycolysis via Dihydroxyacetone phosphate

References:
PMID 18238778, PMID 21873652, PMID 16214399, PMID 8944226, PMID 24549054, PMID 7772607, PMID 14702039, PMID 17974005